Fatty acid biosynthesis in Chlamydomonas reinhardtii
Subsystem of Chlamydomonas reinhardtii strain CC-503_GCF_000002595.2.seed (wupeng1998/PEAR), a genome-scale metabolic model of Chlamydomonas reinhardtii. It holds 32 reactions and 21 genes.
The model file names no subsystems; reactions are grouped by the subsystem or pathway that their identifiers have in BiGG, VMH, KEGG or MetaCyc, so a group may be only a fragment of its pathway.

reaction | equation | compartment | EC | gene rule | PMID
(3R)-3-Hydroxybutanoyl-[acyl-carrier-protein] hydro-lyase | (R)-3-Hydroxyoctanoyl-[acyl-carrier protein] <-> H2O + (2E)-Octenoyl-[acp] | cytosol | 2.3.1.85, 2.3.1.86, 4.2.1.58 | XP_001693164.2 | -
Octanoyl-[acyl-carrier protein]:malonyl-CoA C-acyltransferase(decarboxylating, oxoacyl- and enoyl-reducing) | NADH + H+ + (2E)-Octenoyl-[acp] -> NAD + Octanoyl-ACP | cytosol | 1.3.1.9, 2.3.1.86 | XP_042924194.1 | -
Octanoyl-[acyl-carrier protein]:malonyl-[acyl-carrier-protein] C-acyltransferase (decarboxylating) | Octanoyl-ACP + Malonyl-acyl-carrierprotein- -> CO2 + 3-oxodecanoyl-acp + ACP | cytosol | 2.3.1.179, 2.3.1.180, 2.3.1.41 | XP_042919484.1 or XP_001700152.1 or XP_042919483.1 or XP_042920151.1 | -
(3R)-3-Hydroxydecanoyl-[acyl-carrier-protein]:NADP+ oxidoreductase | NADP + (R)-3-Hydroxydecanoyl-[acyl-carrier protein] <-> NADPH + H+ + 3-oxodecanoyl-acp | cytosol | 1.1.1.100, 2.3.1.85, 2.3.1.86 | XP_001703473.1 | -
[Acyl-carrier-protein] acetyltransferase | CoA + H+ + hexadecanoyl-acp <-> Palmitoyl-CoA + ACP | cytosol | - | XP_042927005.1 or XP_042916868.1 | -
Malonyl-CoA:[acyl-carrier-protein] S-malonyltransferase | H+ + Malonyl-CoA + ACP <-> CoA + Malonyl-acyl-carrierprotein- | cytosol | 2.3.1.39, 2.3.1.85, 2.3.1.86 | XP_001699275.1 or XP_001693782.1 or XP_042927005.1 or XP_042916868.1 | -
butyryl-[acyl-carrier protein]:malonyl-[acyl-carrier-protein] C-acyltransferase (decarboxylating) | Butyryl-ACP + Malonyl-acyl-carrierprotein- -> CO2 + 3-Oxohexanoyl-[acp] + ACP | cytosol | 2.3.1.179, 2.3.1.180, 2.3.1.41 | XP_042919484.1 or XP_001700152.1 or XP_042919483.1 or XP_042920151.1 | -
(3R)-3-Hydroxyhexanoyl-[acyl-carrier-protein]:NADP+ oxidoreductase | NADP + D-3-Hydroxyhexanoyl-[acp] <-> NADPH + 3-Oxohexanoyl-[acp] | cytosol | 1.1.1.100, 2.3.1.85, 2.3.1.86 | XP_001703473.1 | -
acetyl-CoA:[acyl-carrier-protein] S-acetyltransferase | Acetyl-CoA + ACP <-> CoA + Acetyl-ACP | cytosol | 2.3.1.179, 2.3.1.180, 2.3.1.38 | XP_001699275.1 or XP_001693782.1 | -
Acyl-[acyl-carrier-protein]:malonyl-[acyl-carrier-protein] C-acyltransferase (decarboxylating) | Malonyl-acyl-carrierprotein- + Acetyl-ACP -> CO2 + Acetoacetyl-ACP + ACP | cytosol | 2.3.1.179, 2.3.1.180, 2.3.1.41 | XP_042919484.1 or XP_001700152.1 or XP_042919483.1 or XP_042920151.1 | -
(3R)-3-Hydroxybutanoyl-[acyl-carrier protein]:NADP+ oxidoreductase | NADP + (R)-3-Hydroxybutanoyl-[acyl-carrier protein] <-> NADPH + Acetoacetyl-ACP | cytosol | 1.1.1.100, 2.3.1.85, 2.3.1.86 | XP_001703473.1 | -
hexanoyl-[acyl-carrier protein]:malonyl-[acyl-carrier-protein] C-acyltransferase (decarboxylating) | H+ + Hexanoyl-ACP + Malonyl-acyl-carrierprotein- -> CO2 + 3-oxooctanoyl-acp + ACP | cytosol | 2.3.1.179, 2.3.1.180, 2.3.1.41 | XP_042919484.1 or XP_001700152.1 or XP_042919483.1 or XP_042920151.1 | -
(3R)-3-Hydroxyoctanoyl-[acyl-carrier-protein]:NADP+ oxidoreductase | NADP + (R)-3-Hydroxyoctanoyl-[acyl-carrier protein] <-> NADPH + H+ + 3-oxooctanoyl-acp | cytosol | 1.1.1.100, 2.3.1.85, 2.3.1.86 | XP_001703473.1 | -
FabH | Acetyl-CoA + Malonyl-acyl-carrierprotein- -> CoA + CO2 + Acetoacetyl-ACP | cytosol | 2.3.1.180 | XP_042924975.1 | -
Decanoyl-[acyl-carrier protein]:malonyl-[acyl-carrier-protein] C-acyltransferase (decarboxylating) | Decanoyl-ACP + Malonyl-acyl-carrierprotein- -> CO2 + 3-oxododecanoyl-acp + ACP | cytosol | 2.3.1.179, 2.3.1.180, 2.3.1.41 | XP_042919484.1 or XP_001700152.1 or XP_042919483.1 or XP_042920151.1 | -
(3R)-3-Hydroxydodecanoyl-[acyl-carrier-protein]:NADP+ oxidoreductase | NADP + D-3-Hydroxydodecanoyl-[acp] <-> NADPH + 3-oxododecanoyl-acp | cytosol | 1.1.1.100, 2.3.1.85, 2.3.1.86 | XP_001703473.1 | -
dodecanoyl-[acyl-carrier-protein]:malonyl-[acyl-carrier-protein] C-acyltransferase (decarboxylating) | Dodecanoyl-ACP + Malonyl-acyl-carrierprotein- -> CO2 + 3-oxotetradecanoyl-acp + ACP | cytosol | 2.3.1.179, 2.3.1.180, 2.3.1.41 | XP_042919484.1 or XP_001700152.1 or XP_042919483.1 or XP_042920151.1 | -
(3R)-3-Hydroxytetradecanoyl-[acyl-carrier-protein]:NADP+ oxidoreductase | NADP + HMA <-> NADPH + 3-oxotetradecanoyl-acp | cytosol | 1.1.1.100, 2.3.1.85, 2.3.1.86 | XP_001703473.1 | -
Tetradecanoyl-[acyl-carrier protein]:malonyl-[acyl-carrier-protein] C-acyltransferase (decarboxylating) | Myristoyl-ACP + Malonyl-acyl-carrierprotein- -> CO2 + 3-oxohexadecanoyl-acp + ACP | cytosol | 2.3.1.179, 2.3.1.180, 2.3.1.41 | XP_042919484.1 or XP_001700152.1 or XP_042919483.1 or XP_042920151.1 | -
(3R)-3-Hydroxypalmitoyl-[acyl-carrier-protein]:NADP+ oxidoreductase | NADP + R-3-hydroxypalmitoyl-acyl-carrierprotein- <-> NADPH + 3-oxohexadecanoyl-acp | cytosol | 1.1.1.100, 2.3.1.85, 2.3.1.86 | XP_001703473.1 | -
(3R)-3-Hydroxybutanoyl-[acyl-carrier-protein] hydro-lyase | (R)-3-Hydroxybutanoyl-[acyl-carrier protein] <-> H2O + But-2-enoyl-[acyl-carrier protein] | cytosol | 4.2.1.58 | XP_001693164.2 | -
Butyryl-[acyl-carrier protein]:malonyl-CoA C-acyltransferase(decarboxylating, oxoacyl- and enoyl-reducing) | NADH + 2 H+ + But-2-enoyl-[acyl-carrier protein] -> NAD + Butyryl-ACP | cytosol | 1.3.1.9, 2.3.1.86 | XP_042924194.1 | -
Decanoyl-[acyl-carrier protein]:malonyl-CoA C-acyltransferase(decarboxylating, oxoacyl- and enoyl-reducing) | NADH + 2 H+ + (2E)-Decenoyl-[acp] -> NAD + Decanoyl-ACP | cytosol | 1.3.1.9, 2.3.1.86 | XP_042924194.1 | -
(3R)-3-Hydroxybutanoyl-[acyl-carrier-protein] hydro-lyase | D-3-Hydroxyhexanoyl-[acp] <-> H2O + (2E)-Hexenoyl-[acp] | cytosol | 2.3.1.85, 2.3.1.86, 4.2.1.58 | XP_001693164.2 | -
Hexanoyl-[acyl-carrier protein]:malonyl-CoA C-acyltransferase(decarboxylating, oxoacyl- and enoyl-reducing) | NADH + H+ + (2E)-Hexenoyl-[acp] -> NAD + Hexanoyl-ACP | cytosol | 1.3.1.9, 2.3.1.86 | XP_042924194.1 | -
Palmitate:CoA ligase (AMP-forming) | ATP + CoA + Palmitate -> PPi + AMP + H+ + Palmitoyl-CoA | cytosol | 6.2.1.3 | XP_042917265.1 or XP_042918187.1 or XP_042924280.1 or XP_042928548.1 or XP_042917264.1 or XP_042917642.1 or XP_001702947.1 | -
(3R)-3-Hydroxybutanoyl-[acyl-carrier-protein] hydro-lyase | D-3-Hydroxydodecanoyl-[acp] <-> H2O + (2E)-Dodecenoyl-[acp] | cytosol | 2.3.1.85, 2.3.1.86, 4.2.1.58 | XP_001693164.2 | -
Dodecanoyl-[acyl-carrier protein]:malonyl-CoA C-acyltransferase(decarboxylating, oxoacyl- and enoyl-reducing) | NADH + 2 H+ + (2E)-Dodecenoyl-[acp] -> NAD + Dodecanoyl-ACP | cytosol | 1.3.1.9, 2.3.1.86 | XP_042924194.1 | -
Acetyl-CoA:carbon-dioxide ligase (ADP-forming) | ATP + Acetyl-CoA + H2CO3 -> ADP + Phosphate + H+ + Malonyl-CoA | cytosol | 6.4.1.2 | XP_001703187.2 or XP_001696945.1 | -
Tetradecanoyl-[acyl-carrier protein]:malonyl-CoA C-acyltransferase(decarboxylating, oxoacyl- and enoyl-reducing) | NADH + 2 H+ + (2E)-Tetradecenoyl-[acp] -> NAD + Myristoyl-ACP | cytosol | 1.3.1.9, 2.3.1.86 | XP_042924194.1 | -
(3R)-3-Hydroxypalmitoyl-[acyl-carrier-protein] hydro-lyase | R-3-hydroxypalmitoyl-acyl-carrierprotein- <-> H2O + (2E)-Hexadecenoyl-[acp] | cytosol | 2.3.1.85, 2.3.1.86, 4.2.1.61 | XP_001693164.2 | -
Hexadecanoyl-[acyl-carrier protein]:malonyl-CoA C-acyltransferase(decarboxylating, oxoacyl- and enoyl-reducing) | NADH + H+ + (2E)-Hexadecenoyl-[acp] -> NAD + hexadecanoyl-acp | cytosol | 1.3.1.9, 2.3.1.86 | XP_042924194.1 | -